Path2Models BMID000000142138: Nicotinate and nicotinamide metabolism
Organism: Francisella tularensis subsp. holarctica F92
14 reactions and 9 genes.
The model assigns no subsystems; reactions are grouped by the KEGG pathway of their KEGG reaction, so a group may be only a fragment of its pathway. Arrows are two-way because the pipeline did not curate directions.

- H(+) + hydrogen peroxide + Iminoaspartate <=> dioxygen + L-aspartate(1-) in the intracellular. L-aspartate:oxygen oxidoreductase (EC 1.4.3.16), encoded by F92_07750.
- H(+) + H(+) + Iminoaspartate + NADPH <=> L-aspartate(1-) + NADP(+) in the intracellular. L-aspartate:NADP+ oxidoreductase (deaminating) (EC 1.4.1.21), encoded by F92_07750.
- H(+) + H(+) + NADH(2-) + Iminoaspartate <=> L-aspartate(1-) + NAD(+) in the intracellular. L-aspartate:NAD+ oxidoreductase (deaminating) (EC 1.4.1.21), encoded by F92_07750.
- H(+) + diphosphate(3-) + AMP + NAD(+) <=> NH4(+) + ATP + deamido-NAD(2-) in the intracellular. deamido-NAD+:ammonia ligase (AMP-forming) (EC 6.3.1.5, 6.3.5.1), encoded by F92_03755.
- H(+) + nicotinate beta-D-ribonucleotide + ATP <=> diphosphate(3-) + deamido-NAD(2-) in the intracellular. ATP:nicotinamide-nucleotide adenylyltransferase (EC 2.7.7.1, 2.7.7.18), encoded by F92_02460.
- H2O + ATP + deamido-NAD(2-) + L-glutamine zwitterion <=> H(+) + diphosphate(3-) + AMP + NAD(+) + L-glutamate in the intracellular. Deamido-NAD+:L-glutamine amido-ligase (AMP-forming) (EC 6.3.1.5, 6.3.5.1), encoded by F92_03755.
- H(+) + ATP + beta-nicotinamide D-ribonucleotide <=> diphosphate(3-) + NAD(+) in the intracellular. ATP:nicotinamide-nucleotide adenylyltransferase (EC 2.7.7.1, 2.7.7.18), encoded by F92_02460.
- H(+) + NADP(+) + ADP <=> ATP + NAD(+) in the intracellular. ATP:NAD+ 2'-phosphotransferase (EC 2.7.1.23), encoded by F92_03415 or F92_05280.
- NADPH + NAD(+) <=> NADH(2-) + NADP(+) in the intracellular. NADPH:NAD+ oxidoreductase (EC 1.6.1.1, 1.6.1.2), encoded by F92_05280 or F92_03415.
- 2 H(+) + 5-phosphoribosyl diphosphate + quinolinate(2-) <=> diphosphate(3-) + CO(2) + nicotinate beta-D-ribonucleotide in the intracellular. Nicotinate-nucleotide:pyrophosphate phosphoribosyltransferase (carboxylating) (EC 2.4.2.19), encoded by F92_07755.
- H(+) + nicotinate + 5-phosphoribosyl diphosphate <=> diphosphate(3-) + nicotinate beta-D-ribonucleotide in the intracellular. Nicotinate D-ribonucleotide:diphosphate phosphoribosyltransferase (EC 2.4.2.11), encoded by F92_03160.
- Iminoaspartate + glycerone phosphate <=> 2 H2O + quinolinate(2-) + phosphate in the intracellular. glycerone phosphate:iminosuccinate alkyltransferase (cyclizing) (EC 2.5.1.72), encoded by F92_07760.
- H(+) + nicotinate + alpha-D-ribose 1-phosphate(2-) <=> beta-D-ribosylnicotinate + phosphate in the intracellular. Nicotinate D-ribonucleoside:orthophosphate ribosyltransferase (EC 2.4.2.1), encoded by F92_08135.
- H(+) + nicotinamide + alpha-D-ribose 1-phosphate(2-) <=> beta-nicotinamide D-riboside + phosphate in the intracellular. N-Ribosylnicotinamide:orthophosphate ribosyltransferase (EC 2.4.2.1), encoded by F92_08135.